guanine and guanosine salvage in an organism or community that the file does not name
Subsystem of SRR22360824_bin.17 (ParkinsonLab/Chicken_microbiome), a genome-scale metabolic model of an organism or community that the file does not name. It holds 3 reactions and 1 gene.

- Phosphate + Deoxyguanosine <=> deoxyribose-1-phosphate + Guanine in the cytosol. Deoxyguanosine:orthophosphate ribosyltransferase (EC 2.4.2.2, 2.4.2.4), encoded by k141_97781_16345_17550.
- Phosphate + Deoxyuridine <=> deoxyribose-1-phosphate + Uracil in the cytosol. deoxyuridine:orthophosphate 2-deoxy-D-ribosyltransferase (EC 2.4.2.2, 2.4.2.4), encoded by k141_97781_16345_17550.
- Phosphate + Deoxyinosine <=> deoxyribose-1-phosphate + HYXN in the cytosol. Deoxyinosine:orthophosphate ribosyltransferase (EC 2.4.2.2, 2.4.2.4), encoded by k141_97781_16345_17550.